De Novo Triacylglycerol Biosynthesis TG(a-21:0/a-25:0/a-17:0) (SMP0038373, PW039277)

Organism: Homo sapiens
Category: Metabolic

Description
A triglyceride (TG, triacylglycerol, TAG, or triacylglyceride) is an ester derived from glycerol and three fatty acids. Triglycerides are the main constituents of body fat in humans and other animals, as well as vegetable fat. They are also present in the blood to enable the bidirectional transference of adipose fat and blood glucose from the liver, and are a major component of human skin oils. (Wikipedia) De novo biosynthesis of triglycerides is also known as the phosphatidic acid pathway, and it is mainly associated with the liver and adipose tissue. All membrane-localized enzymes are coloured dark green in the image. First, dihydroxyacetone phosphate (or glycerone phosphate) from glycolysis is used by the cytosolic enzyme glycerol-3-phosphate dehydrogenase [NAD(+)] to synthesize sn-glycerol 3-phosphate. Second, the mitochondrial outer membrane enzyme glycerol-3-phosphate acyltransferase esterifies an acyl-group to the sn-1 position of sn-glycerol 3-phosphate to form 1-acyl-sn-glycerol 3-phosphate (lysophosphatidic acid or LPA). The next three steps are localized to the endoplasmic reticulum membrane. The enzyme 1-acyl-sn-glycerol-3-phosphate acyltransferase converts LPA into phosphatidic acid (1,2-diacyl-sn-glycerol 3-phosphate) by esterifying an acyl-group to the sn-2 position of the glycerol backbone. Next, magnesium-dependent phosphatidate phosphatase catalyzes the conversion of phosphatidic acid into diacylglycerol. Last, the enzyme diacylglycerol O-acyltransferase synthesizes triacylglycerol from diacylglycerol and a fatty acyl-CoA.

Reactions
1. NADH + Dihydroxyacetone phosphate + Hydrogen Ion => NAD + Glycerol 3-phosphate; enzyme: Glycerol-3-phosphate dehydrogenase [NAD(+)], cytoplasmic (GPD1)
2. Anteisoheneicosanoyl-CoA + Glycerol 3-phosphate => Coenzyme A + LPA(a-21:0/0:0); enzyme: Glycerol-3-phosphate acyltransferase 1, mitochondrial (GPAM)
3. Anteisopentacosanoyl-CoA + LPA(a-21:0/0:0) => Coenzyme A + PA(a-21:0/a-25:0); enzyme: 1-acyl-sn-glycerol-3-phosphate acyltransferase alpha (AGPAT1)
4. Water + PA(a-21:0/a-25:0) => DG(a-21:0/a-25:0/0:0) + Phosphate; enzyme: Phosphatidate phosphatase LPIN1 (LPIN1)
5. Anteisoheptadecanoyl-CoA + DG(a-21:0/a-25:0/0:0) => Coenzyme A + TG(a-21:0/a-25:0/a-17:0); enzyme: Diacylglycerol O-acyltransferase 1 (DGAT1)

Linked pathways
Glycolysis via Dihydroxyacetone phosphate

Proteins
Glycerol-3-phosphate acyltransferase 1, mitochondrial (GPAM, Q9HCL2); Glycerol-3-phosphate dehydrogenase [NAD(+)], cytoplasmic (GPD1, P21695); 1-acyl-sn-glycerol-3-phosphate acyltransferase alpha (AGPAT1, Q99943); Diacylglycerol O-acyltransferase 1 (DGAT1, O75907); Phosphatidate phosphatase LPIN1 (LPIN1, Q14693)

Metabolites
Anteisoheneicosanoyl-CoA; Anteisoheptadecanoyl-CoA; Anteisopentacosanoyl-CoA; Coenzyme A; DG(a-21:0/a-25:0/0:0); Dihydroxyacetone phosphate; Glycerol 3-phosphate; Hydrogen Ion; LPA(a-21:0/0:0); NAD; NADH; PA(a-21:0/a-25:0); Phosphate; TG(a-21:0/a-25:0/a-17:0); Water

References
PMID 18238778, PMID 21873652, PMID 16214399, PMID 8944226, PMID 24549054, PMID 7772607, PMID 14702039, PMID 17974005